filtered-Reactions.tbl (DriesClose/Validation-PaRMMoSaHN): stearate biosynthesis III (fungi)
Organism: an organism or community that the file does not name
28 reactions and 7 genes.

1. Butyryl-[acyl-carrier protein]:malonyl-CoA C-acyltransferase(decarboxylating, oxoacyl- and enoyl-reducing), EC 1.3.1.9
   H+ + NADH + But-2-enoyl-[acyl-carrier protein] => NAD + Butyryl-ACP  (cytosol)
   Genes: KDHFCO_02875 or KDHFCO_09475

2. butyryl-[acyl-carrier protein]:malonyl-[acyl-carrier-protein] C-acyltransferase (decarboxylating), EC 2.3.1.180
   H+ + Butyryl-ACP + Malonyl-acyl-carrierprotein- => CO2 + 3-Oxohexanoyl-[acp] + ACP  (cytosol)
   Genes: KDHFCO_09245 or KDHFCO_09265 or KDHFCO_09475

3. (3R)-3-Hydroxyhexanoyl-[acyl-carrier-protein]:NADP+ oxidoreductase, EC 2.3.1.86
   NADP + D-3-Hydroxyhexanoyl-[acp] <=> H+ + NADPH + 3-Oxohexanoyl-[acp]  (cytosol)
   Genes: KDHFCO_09475

4. acetyl-CoA:[acyl-carrier-protein] S-acetyltransferase, EC 2.3.1.180
   Acetyl-CoA + ACP <=> CoA + Acetyl-ACP  (cytosol)
   Genes: KDHFCO_09265 or KDHFCO_09475

5. Acyl-[acyl-carrier-protein]:malonyl-[acyl-carrier-protein] C-acyltransferase (decarboxylating), EC 2.3.1.180
   H+ + Malonyl-acyl-carrierprotein- + Acetyl-ACP => CO2 + Acetoacetyl-ACP + ACP  (cytosol)
   Genes: KDHFCO_09245 or KDHFCO_09265 or KDHFCO_09475

6. (3R)-3-Hydroxybutanoyl-[acyl-carrier protein]:NADP+ oxidoreductase, EC 2.3.1.86
   NADP + (R)-3-Hydroxybutanoyl-[acyl-carrier protein] <=> H+ + NADPH + Acetoacetyl-ACP  (cytosol)
   Genes: KDHFCO_09475

7. Malonyl-CoA:[acyl-carrier-protein] S-malonyltransferase, EC 2.3.1.39
   Malonyl-CoA + ACP => CoA + Malonyl-acyl-carrierprotein-  (cytosol)
   Genes: KDHFCO_09255 or KDHFCO_09475

8. Octanoyl-[acyl-carrier protein]:malonyl-[acyl-carrier-protein] C-acyltransferase (decarboxylating), EC 2.3.1.180
   H+ + Octanoyl-ACP + Malonyl-acyl-carrierprotein- => CO2 + 3-oxodecanoyl-acp + ACP  (cytosol)
   Genes: KDHFCO_09245 or KDHFCO_09265 or KDHFCO_09475

9. (3R)-3-Hydroxydecanoyl-[acyl-carrier-protein]:NADP+ oxidoreductase, EC 2.3.1.86
   H+ + NADPH + 3-oxodecanoyl-acp => NADP + (R)-3-Hydroxydecanoyl-[acyl-carrier protein]  (cytosol)
   Genes: KDHFCO_09475

10. (3R)-3-Hydroxybutanoyl-[acyl-carrier-protein] hydro-lyase, EC 4.2.1.59, 4.2.1.58, 4.2.1.60, 4.2.1.61
   (R)-3-Hydroxydecanoyl-[acyl-carrier protein] <=> H2O + (2E)-Decenoyl-[acp]  (cytosol)
   Genes: KDHFCO_02870 or KDHFCO_09235 or KDHFCO_09475

11. Decanoyl-[acyl-carrier protein]:malonyl-CoA C-acyltransferase(decarboxylating, oxoacyl- and enoyl-reducing), EC 1.3.1.9
   H+ + NADH + (2E)-Decenoyl-[acp] => NAD + Decanoyl-ACP  (cytosol)
   Genes: KDHFCO_02875 or KDHFCO_09475

12. Decanoyl-[acyl-carrier protein]:malonyl-[acyl-carrier-protein] C-acyltransferase (decarboxylating), EC 2.3.1.180
   H+ + Decanoyl-ACP + Malonyl-acyl-carrierprotein- => CO2 + 3-oxododecanoyl-acp + ACP  (cytosol)
   Genes: KDHFCO_09245 or KDHFCO_09265 or KDHFCO_09475

13. (3R)-3-Hydroxydodecanoyl-[acyl-carrier-protein]:NADP+ oxidoreductase, EC 2.3.1.86
   NADP + D-3-Hydroxydodecanoyl-[acp] <=> H+ + NADPH + 3-oxododecanoyl-acp  (cytosol)
   Genes: KDHFCO_09475

14. Tetradecanoyl-[acyl-carrier protein]:malonyl-[acyl-carrier-protein] C-acyltransferase (decarboxylating), EC 2.3.1.180
   H+ + Myristoyl-ACP + Malonyl-acyl-carrierprotein- => CO2 + 3-oxohexadecanoyl-acp + ACP  (cytosol)
   Genes: KDHFCO_09245 or KDHFCO_09265 or KDHFCO_09475

15. (3R)-3-Hydroxypalmitoyl-[acyl-carrier-protein]:NADP+ oxidoreductase, EC 2.3.1.86
   NADP + R-3-hydroxypalmitoyl-acyl-carrierprotein- <=> H+ + NADPH + 3-oxohexadecanoyl-acp  (cytosol)
   Genes: KDHFCO_09475

16. dodecanoyl-[acyl-carrier-protein]:malonyl-[acyl-carrier-protein] C-acyltransferase (decarboxylating), EC 2.3.1.180
   H+ + Dodecanoyl-ACP + Malonyl-acyl-carrierprotein- => CO2 + 3-oxotetradecanoyl-acp + ACP  (cytosol)
   Genes: KDHFCO_09245 or KDHFCO_09265 or KDHFCO_09475

17. (3R)-3-Hydroxytetradecanoyl-[acyl-carrier-protein]:NADP+ oxidoreductase, EC 2.3.1.86
   NADP + HMA <=> H+ + NADPH + 3-oxotetradecanoyl-acp  (cytosol)
   Genes: KDHFCO_09475

18. hexanoyl-[acyl-carrier protein]:malonyl-[acyl-carrier-protein] C-acyltransferase (decarboxylating), EC 2.3.1.180
   H+ + Hexanoyl-ACP + Malonyl-acyl-carrierprotein- => CO2 + 3-oxooctanoyl-acp + ACP  (cytosol)
   Genes: KDHFCO_09245 or KDHFCO_09265 or KDHFCO_09475

19. (3R)-3-Hydroxyoctanoyl-[acyl-carrier-protein]:NADP+ oxidoreductase, EC 2.3.1.86
   NADP + (R)-3-Hydroxyoctanoyl-[acyl-carrier protein] <=> H+ + NADPH + 3-oxooctanoyl-acp  (cytosol)
   Genes: KDHFCO_09475

20. Dodecanoyl-[acyl-carrier protein]:malonyl-CoA C-acyltransferase(decarboxylating, oxoacyl- and enoyl-reducing), EC 1.3.1.9
   H+ + NADH + (2E)-Dodecenoyl-[acp] => NAD + Dodecanoyl-ACP  (cytosol)
   Genes: KDHFCO_02875 or KDHFCO_09475

21. (3R)-3-Hydroxybutanoyl-[acyl-carrier-protein] hydro-lyase, EC 4.2.1.59, 4.2.1.58, 4.2.1.60, 4.2.1.61
   D-3-Hydroxyhexanoyl-[acp] <=> H2O + (2E)-Hexenoyl-[acp]  (cytosol)
   Genes: KDHFCO_02870 or KDHFCO_09235 or KDHFCO_09475

22. Hexanoyl-[acyl-carrier protein]:malonyl-CoA C-acyltransferase(decarboxylating, oxoacyl- and enoyl-reducing), EC 1.3.1.9
   H+ + NADH + (2E)-Hexenoyl-[acp] => NAD + Hexanoyl-ACP  (cytosol)
   Genes: KDHFCO_02875 or KDHFCO_09475

23. (3R)-3-Hydroxypalmitoyl-[acyl-carrier-protein] hydro-lyase, EC 4.2.1.59, 4.2.1.58, 4.2.1.60, 4.2.1.61
   R-3-hydroxypalmitoyl-acyl-carrierprotein- <=> H2O + (2E)-Hexadecenoyl-[acp]  (cytosol)
   Genes: KDHFCO_02870 or KDHFCO_09235 or KDHFCO_09475

24. Hexadecanoyl-[acyl-carrier protein]:malonyl-CoA C-acyltransferase(decarboxylating, oxoacyl- and enoyl-reducing), EC 1.3.1.9
   H+ + NADH + (2E)-Hexadecenoyl-[acp] => NAD + hexadecanoyl-acp  (cytosol)
   Genes: KDHFCO_02875 or KDHFCO_09475

25. (3R)-3-Hydroxybutanoyl-[acyl-carrier-protein] hydro-lyase, EC 4.2.1.59, 4.2.1.58, 4.2.1.60, 4.2.1.61
   (R)-3-Hydroxyoctanoyl-[acyl-carrier protein] => H2O + (2E)-Octenoyl-[acp]  (cytosol)
   Genes: KDHFCO_02870 or KDHFCO_09235 or KDHFCO_09475

26. Octanoyl-[acyl-carrier protein]:malonyl-CoA C-acyltransferase(decarboxylating, oxoacyl- and enoyl-reducing), EC 1.3.1.9
   H+ + NADH + (2E)-Octenoyl-[acp] => NAD + Octanoyl-ACP  (cytosol)
   Genes: KDHFCO_02875 or KDHFCO_09475

27. (3R)-3-Hydroxypalmitoyl-[acyl-carrier-protein] hydro-lyase, EC 4.2.1.59, 4.2.1.58, 4.2.1.60, 4.2.1.61
   HMA <=> H2O + (2E)-Tetradecenoyl-[acp]  (cytosol)
   Genes: KDHFCO_02870 or KDHFCO_09235 or KDHFCO_09475

28. Tetradecanoyl-[acyl-carrier protein]:malonyl-CoA C-acyltransferase(decarboxylating, oxoacyl- and enoyl-reducing), EC 1.3.1.9
   H+ + NADH + (2E)-Tetradecenoyl-[acp] => NAD + Myristoyl-ACP  (cytosol)
   Genes: KDHFCO_02875 or KDHFCO_09475

Genes: KDHFCO_02875, KDHFCO_09475, KDHFCO_02870, KDHFCO_09235, KDHFCO_09245, KDHFCO_09265, KDHFCO_09255